Reactions with no subsystem in Komagataella phaffii GS115 (part 2 of 9)
Subsystem of Model Exported from COBRA Toolbox (iAMB-RWTH-Aachen/Opol-GSMM), a genome-scale metabolic model of Komagataella phaffii GS115. It holds 1770 reactions and 1058 genes.

reaction | equation | compartment | EC | gene rule | PMID
r1019: homoserine O-trans-acetylase | Acetyl-CoA + hom-L <-> CoA + O Acetyl L homoserine C6H11NO4 | mitochondrion | - | PAS_chr2-1_0383 | -
r1479: acetyl-CoA hydrolase, mitochondrial (irreversible) | Acetyl-CoA + H2O -> CoA + H+ + Acetate | mitochondrion | 3.1.2.1 | PAS_chr3_0253 | -
r1480: acetyl-CoA synthetase | CoA + ATP + Acetate -> Acetyl-CoA + Diphosphate + AMP | mitochondrion | 6.2.1.1 | PAS_chr2-1_0767 | -
r2384: 2-isopropylmalate synthase, mitochondrial | Acetyl-CoA + H2O + 3-Methyl-2-oxobutanoate -> CoA + H+ + 3-Carboxy-3-hydroxy-4-methylpentanoate | mitochondrion | 2.3.3.13 | PAS_chr2-1_0415 | -
r70: pyruvate carboxylase | Pyruvate + ATP + Bicarbonate -> H+ + ADP + Oxaloacetate + Phosphate | mitochondrion | 6.4.1.1 | PAS_chr2-2_0024 | -
r80: malate dehydrogenase | NAD+ + L-Malate <-> NADH + H+ + Oxaloacetate | mitochondrion | 1.1.1.37 | PAS_chr4_0815 or PAS_chr2-1_0238 | -
r177: phosphoenolpyruvate carboxykinase | ATP + Oxaloacetate -> CO2 + ADP + Phosphoenolpyruvate | mitochondrion | 4.1.1.49 | PAS_FragB_0061 | -
r2283: 2-deoxy-D-arabino-heptulosonate 7-phosphate synthetase, mitochondrial | H2O + Phosphoenolpyruvate + D-Erythrose 4-phosphate -> Phosphate + 2-Dehydro-3-deoxy-D-arabino-heptonate 7-phosphate | mitochondrion | - | - | -
r179: 2-methylcitrate synthase | Oxaloacetate + H2O + Propanoyl-CoA -> CoA + H+ + 2-Methylcitrate | mitochondrion | 2.3.3.1 | PAS_chr1-1_0475 | -
r1390: 2-methylcitrate dehydratase | 2-Methylcitrate -> H2O + cis-2-Methylaconitate | mitochondrion | - | PAS_chr3_0510 | -
r1391: 2-methylisocitrate dehydratase | methylisocitrate <-> H2O + cis-2-Methylaconitate | mitochondrion | - | - | -
r1475: pyruvate dehydrogenase (lipoamide) | Pyruvate + H+ + Thiamine diphosphate -> CO2 + 2-(alpha-Hydroxyethyl)thiamine diphosphate | mitochondrion | - | PAS_chr1-1_0050 or PAS_chr1-1_0202 or PAS_chr1-4_0593 or PAS_chr2-2_0294 or PAS_chr1-4_0254 | -
r2367: 2-Acetolactate pyruvate-lyase (carboxylating) | Pyruvate + 2-(alpha-Hydroxyethyl)thiamine diphosphate -> Thiamine diphosphate + (S)-2-Acetolactate | mitochondrion | - | PAS_chr4_0228 and PAS_chr2-1_0864 | -
r2337: acetohydroxy acid isomeroreductase, mitochondrial | H+ + NADPH + (S)-2-Acetolactate -> NADP+ + (R)-2,3-Dihydroxy-3-methylpentanoate | mitochondrion | 1.1.1.86 | PAS_chr1-1_0432 | -
r2338: dihydroxy-acid dehydratase (2,3-dihydroxy-3-methylpentanoate), mitochondrial | (R)-2,3-Dihydroxy-3-methylpentanoate -> H2O + (S)-3-Methyl-2-oxopentanoate | mitochondrion | 4.2.1.9 | PAS_chr1-4_0458 | -
r2349: 3-Methyl-2-oxobutanoate:lipoamide oxidoreductase(decarboxylating and acceptor-2-methylpropanoylating) | 2 H+ + Thiamine diphosphate + 3-Methyl-2-oxobutanoate -> CO2 + 2_Methyl_1_hydroxypropyl_TPP | mitochondrion | - | - | -
r2377: 3-methyl-2-oxobutanoate dehydrogenase | 3 H+ + Thiamine diphosphate + 4-Methyl-2-oxopentanoate -> CO2 + 3_Methyl_1_hydroxybutyl_TPP | mitochondrion | - | - | -
r2378: 3-methyl-2-oxobutanoate dehydrogenase | Lipoamide + 3_Methyl_1_hydroxybutyl_TPP -> 2 H+ + Thiamine diphosphate + S_3_Methylbutanoyl_dihydrolipoamide_E | mitochondrion | - | - | -
r2372: 3-methylbutanoyl-CoA:enzyme N6-(dihydrolipoyl)lysine S-(3-methylbutanoyl)transferase | CoA + S_3_Methylbutanoyl_dihydrolipoamide_E -> Dihydrolipoamide + Isovaleryl-CoA | mitochondrion | - | - | -
r2352: acyl-CoA dehydrogenase (isovaleryl-CoA), mitochondrial | NAD+ + Isovaleryl-CoA -> NADH + H+ + 3-Methylbut-2-enoyl-CoA | mitochondrion | - | - | -
r2360: methylcrotonoyl-CoA carboxylase, mitochondrial | ATP + Bicarbonate + 3-Methylbut-2-enoyl-CoA -> H+ + ADP + Phosphate + 3-Methylglutaconyl-CoA | mitochondrion | - | - | -
r2361: methylglutaconyl-CoA hydratase (reversible), mitochondrial | H2O + 3-Methylglutaconyl-CoA <-> Hydroxymethylglutaryl-CoA | mitochondrion | - | - | -
r2359: hydroxymethylglutaryl-CoA lyase | Hydroxymethylglutaryl-CoA -> Acetyl-CoA + Acetoacetate | mitochondrion | - | - | -
r2373: (S)-2-Aceto-2-hydroxybutanoate pyruvate-lyase (carboxylating) | 2-Oxobutanoate + 2-(alpha-Hydroxyethyl)thiamine diphosphate -> Thiamine diphosphate + (S)-2-Aceto-2-hydroxybutanoate | mitochondrion | - | PAS_chr4_0228 and PAS_chr2-1_0864 | -
r2375: (R)-2,3-Dihydroxy-3-methylpentanoate:NADP+ oxidoreductase | (S)-2-Aceto-2-hydroxybutanoate -> 3h3m2op | mitochondrion | - | PAS_chr1-1_0432 | -
r2374: (R)-2,3-Dihydroxy-3-methylpentanoate:NADP+ oxidoreductase | H+ + NADPH + 3h3m2op -> NADP+ + (R)-2,3-Dihydroxy-3-methylpentanoate | mitochondrion | - | PAS_chr1-1_0432 | -
r2382: ketol-acid reductoisomerase (2-Aceto-2-hydroxybutanoate), mitochondrial | H+ + NADPH + (S)-2-Aceto-2-hydroxybutanoate -> NADP+ + (R)-2,3-Dihydroxy-3-methylbutanoate | mitochondrion | 1.1.1.86 | PAS_chr1-1_0432 | -
r1285: dihydroxy-acid dehydratase (2,3-dihydroxy-3-methylbutanoate) | (R)-2,3-Dihydroxy-3-methylbutanoate -> H2O + 3-Methyl-2-oxobutanoate | mitochondrion | - | PAS_chr1-4_0458 | -
r2385: valine transaminase, mitochondiral | L-Glutamate + 3-Methyl-2-oxobutanoate -> 2-Oxoglutarate + L-Valine | mitochondrion | 2.6.1.42 | PAS_chr4_0248 | -
r164: valyl-tRNA synthetase, mitochondrial | ATP + tRNA(Val) + L-Valine -> Diphosphate + AMP + L-Valyl-tRNA(Val) | mitochondrion | 6.1.1.9 | PAS_chr3_0754 | -
r2383: dihydroxy-acid dehydratase (2,3-dihydroxy-3-methylbutanoate), mitochondrial | (R)-2,3-Dihydroxy-3-methylbutanoate -> H2O + 3-Methyl-2-oxobutanoate | mitochondrion | 4.2.1.9 | PAS_chr1-4_0458 | -
r2336: acetolactate synthase, mitochondrial | 2 Pyruvate + H+ -> CO2 + (S)-2-Acetolactate | mitochondrion | 2.2.1.6 | PAS_chr4_0228 and PAS_chr2-1_0864 | -
r2381: 2-aceto-2-hydroxybutanoate synthase, mitochondrial | Pyruvate + H+ + 2-Oxobutanoate -> CO2 + (S)-2-Aceto-2-hydroxybutanoate | mitochondrion | 2.2.1.6 | PAS_chr4_0228 and PAS_chr2-1_0864 | -
r77: Succinate--CoA ligase (ADP-forming) | ADP + Phosphate + Succinyl-CoA <-> CoA + ATP + Succinate | mitochondrion | 6.2.1.4, 6.2.1.5 | PAS_chr2-2_0407 and PAS_chr3_0831 | -
r78: succinate dehydrogenase | Fumarate + FADH2 <-> Succinate + FAD | mitochondrion | 6.2.1.4, 6.2.1.5 | PAS_chr1-4_0487 or PAS_chr2-2_0283 or PAS_chr3_0424 or PAS_chr3_1111 or PAS_chr4_0733 | -
r2328: methylmalonate-semialdehyde dehydrogenase | CoA + NAD+ + (S)-Methylmalonate semialdehyde -> CO2 + NADH + H+ + Propanoyl-CoA | mitochondrion | 1.2.1.27 | PAS_chr4_0470 | -
r1386: acetyl-CoA synthetase | AMP + Propanoyl-CoA -> CoA + Propionyladenylate | mitochondrion | 6.2.1.1 | PAS_chr2-1_0767 or PAS_chr3_0402 | -
r1387: propionyl-CoA synthetase | Diphosphate + Propionyladenylate -> ATP + Propanoate | mitochondrion | 6.2.1.2 | PAS_chr2-1_0767 or PAS_chr3_0403 | -
r2358: 3-hydroxyisobutyrate dehydrogenase, mitochondrial | NAD+ + 3-Hydroxy-2-methylpropanoate <-> NADH + H+ + (S)-Methylmalonate semialdehyde | mitochondrion | - | - | -
r2362: (S)-Methylmalonate semialdehyde:NAD+ oxidoreductase (CoA-propanoylating) | CoA + NAD+ + (S)-Methylmalonate semialdehyde -> CO2 + NADH + Propanoyl-CoA | mitochondrion | - | PAS_chr4_0470 | -
r2364: 3-hydroxyisobutyryl-CoA hydrolase, mitochondrial | H2O + (S)-3-Hydroxyisobutyryl-CoA -> CoA + H+ + 3-Hydroxy-2-methylpropanoate | mitochondrion | - | PAS_chr3_0937 | -
r2355: 3-hydroxyacyl-CoA dehydratase (3-hydroxyisobutyryl-CoA) (mitochondria) | H2O + 2-Methylprop-2-enoyl-CoA -> (S)-3-Hydroxyisobutyryl-CoA | mitochondrion | - | - | -
r2353: acyl-CoA dehydrogenase (isobutyryl-CoA), mitochondrial | NAD+ + Isobutyryl-CoA -> NADH + H+ + 2-Methylprop-2-enoyl-CoA | mitochondrion | - | - | -
r978: octanoyl-[acp]:sulfur sulfurtransferase | Octanoyl-ACP (n-C8:0ACP) + 2 S-Adenosyl-L-methionine + 2 Sulfur -> 2 L-Methionine + 2 5'-Deoxyadenosine + LIPOYL_ACP | mitochondrion | - | PAS_chr1-4_0425 | -
r979: lipoyl-[acp]:protein N6-lipoyltransferase | Apoprotein + LIPOYL_ACP -> Lipoamide + acyl carrier protein | mitochondrion | - | PAS_chr1-1_0243 | -
r592: 3-oxoacyl-[acyl-carrier-protein] reductase (n-C4:0) | NADP+ + 3R 3 Hydroxybutanoyl acyl carrier protein C4H7O2X <-> H+ + NADPH + Acetoacetyl-ACP | mitochondrion | - | PAS_chr2-1_0520 or PAS_chr2-1_0856 | -
r163: tyrosyl-tRNA synthetase, mitochondrial | ATP + tRNA(Tyr) + L-Tyrosine -> Diphosphate + AMP + L-Tyrosyl-tRNA(Tyr) | mitochondrion | 6.1.1.1 | PAS_chr3_1110 | -
r224: L-glutamate 5-semialdehyde dehydratase (spontaneous) | L-Glutamate 5-semialdehyde <-> H+ + H2O + 1-Pyrroline-5-carboxylate | mitochondrion | - | NA | -
r215: pyrroline-5-carboxylate reductase | 2 H+ + NADPH + 1-Pyrroline-5-carboxylate -> NADP+ + L-Proline | mitochondrion | 1.5.1.2 | PAS_chr4_0398 | -
r236: proline oxidase (NAD), mitochondrial | NAD+ + L-Proline -> NADH + 2 H+ + 1-Pyrroline-5-carboxylate | mitochondrion | 1.5.-.- | PAS_chr1-3_0269 | -
r837: 1-pyrroline-5-carboxylate dehydrogenase, mitochondrial | NAD+ + 2 H2O + 1-Pyrroline-5-carboxylate -> NADH + H+ + L-Glutamate | mitochondrion | - | PAS_chr2-2_0496 | -
r2231: Prolyl-tRNA synthetase | ATP + L-Proline + tRNA(Pro) -> Diphosphate + AMP + L-Prolyl-tRNA(Pro) | mitochondrion | - | PAS_chr1-1_0391 | -
r838: D1-pyrroline-5-carboxylate dehydrogenase, mitochondrial | H2O + NADP+ + L-Glutamate 5-semialdehyde -> 2 H+ + NADPH + L-Glutamate | mitochondrion | 1.2.1.88 | PAS_chr2-2_0496 | -
r230: L-1-pyrroline-3-hydroxy-5-carboxylate dehydrogenase | NAD+ + 2 H2O + L-1-Pyrroline-3-hydroxy-5-carboxylate -> NADH + H+ + L-erythro-4-Hydroxyglutamate | mitochondrion | 1.2.1.88 | PAS_chr2-2_0496 | -
r235: L-hydroxyproline dehydrogenase (NADP), mitochondrial | NADP+ + trans-4-Hydroxy-L-proline -> 2 H+ + NADPH + L-1-Pyrroline-3-hydroxy-5-carboxylate | mitochondrion | 1.2.1.88 | PAS_chr2-2_0496 | -
r73: Isocitrate dehydrogenase (NAD+) | NAD+ + Isocitrate -> CO2 + NADH + 2-Oxoglutarate | mitochondrion | 1.1.1.41 | PAS_chr2-1_0120 and PAS_chr4_0580 | -
r74: Isocitrate dehydrogenase (NADP+) | Isocitrate + NADP+ -> CO2 + 2-Oxoglutarate + NADPH | mitochondrion | 1.1.1.42 | PAS_chr2-1_0580 or PAS_chr1-1_0233 | -
r1381: 5-aminolevulinate synthase | H+ + Succinyl-CoA + Glycine -> CoA + CO2 + 5-Amino-4-oxopentanoate | mitochondrion | 2.3.1.37 | PAS_chr2-1_0716 | -
r2230: Glycyl-tRNA synthetase | ATP + Glycine + tRNA(Gly) -> Diphosphate + AMP + Glycyl-tRNA(Gly) | mitochondrion | - | PAS_chr3_0376 | -
r139: Phenylalanyl-tRNA synthetase | ATP + L-Phenylalanine + tRNA(Phe) -> Diphosphate + AMP + L-Phenylalanyl-tRNA(Phe) | cytosol | 6.1.1.20 | PAS_chr3_0144 and PAS_chr4_0276 and PAS_chr3_0969 and PAS_chr4_0127 and PAS_chr1-1_0049 and PAS_chr1-1_0366 and PAS_chr1-4_0176 and PAS_chr1-4_0517 and PAS_chr2-1_0185 and PAS_chr2-1_0295 and PAS_chr3_0927 and PAS_chr3_1050 and PAS_chr4_0566 and PAS_chr4_0690 and PAS_chr2-1_0204 and PAS_chr2-2_0157 and PAS_chr2-2_0460 | -
r160: phenylalanyl-tRNA synthetase, mitochondrial | ATP + L-Phenylalanine + tRNA(Phe) -> Diphosphate + AMP + L-Phenylalanyl-tRNA(Phe) | mitochondrion | 6.1.1.20 | PAS_chr1-4_0558 | -
r141: Seryl-tRNA synthetase | ATP + L-Serine + tRNA(Ser) -> Diphosphate + AMP + L-Seryl-tRNA(Ser) | cytosol | 6.1.1.11 | PAS_chr1-4_0104 or PAS_chr1-4_0463 | -
r142: Threonyl-tRNA synthetase | ATP + L-Threonine + tRNA(Thr) -> Diphosphate + AMP + L-Threonyl-tRNA(Thr) | cytosol | 6.1.1.3 | PAS_chr2-2_0238 | -
r161: threonyl-tRNA synthetase, mitochondrial | ATP + L-Threonine + tRNA(Thr) -> Diphosphate + AMP + L-Threonyl-tRNA(Thr) | mitochondrion | 6.1.1.3 | PAS_chr2-1_0673 | -
r143: Tryptophanyl-tRNA synthetase | ATP + tRNA(Trp) + L-Tryptophan -> Diphosphate + AMP + L-Tryptophanyl-tRNA(Trp) | cytosol | 6.1.1.2 | PAS_chr3_0165 | -
r162: Tryptophanyl-tRNA synthetase, mitochondrial | ATP + tRNA(Trp) + L-Tryptophan -> Diphosphate + AMP + L-Tryptophanyl-tRNA(Trp) | mitochondrion | 6.1.1.2 | PAS_chr2-2_0245 | -
r144: tyrosyl-tRNA synthetase | ATP + tRNA(Tyr) + L-Tyrosine -> Diphosphate + AMP + L-Tyrosyl-tRNA(Tyr) | cytosol | 6.1.1.1 | PAS_chr4_0522 | -
r145: Valyl-tRNA synthetase | ATP + tRNA(Val) + L-Valine <-> Diphosphate + AMP + L-Valyl-tRNA(Val) | cytosol | 6.1.1.9 | PAS_chr3_0754 or PAS_chr2-1_0503 or PAS_chr2-2_0218 or PAS_chr2-2_0138 or PAS_chr2-2_0157 or PAS_chr2-2_0460 | -
r222: L-Proline,2-oxoglutarate:oxygen oxidoreductase (4-hydroxylating) (ER) | 2-Oxoglutarate + O2 + L-Proline <-> CO2 + Succinate + trans-4-Hydroxy-L-proline | cytosol | - | NA | -
r1018: O-succinylhomoserine lyase (elimination), reversible | H2O + O-Succinyl-L-homoserine <-> H+ + Ammonium + Succinate + 2-Oxobutanoate | cytosol | - | - | -
r1388: 2-Hydroxybutyrate:NAD+ oxidoreductase | NAD+ + 2 Hydroxybutyrate C4H7O3 <-> H+ + NADH + 2-Oxobutanoate | cytosol | - | - | -
r238: beta-galactosidase biosynthesis | 0.1211 L-Glutamate + 0.0796 L-Alanine + 0.0722 Glycine + 0.105 L-Aspartate + 0.0164 S-Adenosyl-L-methionine + 0.0208 L-Methionine + 0.038 L-Phenylalanine + 0.057 L-Proline + 0.0569 L-Serine + 0.0552 L-Threonine + 0.0309 L-Tyrosine + 0.0635 L-Valine + 0.0603 L-Arginine + 0.0311 L-Histidine + 0.0407 L-Isoleucine + 0.094 L-Leucine + 0.0248 L-Lysine -> �-galactosidase | cytosol | - | NA | -
r246: Aminoacid composition mmol/g) | 0.819 L-Glutamate + 0.943 L-Alanine + 0.629 Glycine + 0.388 L-Aspartate + 0.819 L-Glutamine + 0.388 L-Asparagine + 0.068 L-Methionine + 0.268 L-Phenylalanine + 0.324 L-Proline + 0.568 L-Serine + 0.51 L-Threonine + 0.124 L-Tryptophan + 0.188 L-Tyrosine + 0.493 L-Valine + 0.595 L-Arginine + 0.013 L-Cysteine + 0.158 L-Histidine + 0.364 L-Isoleucine + 0.617 L-Leucine + 0.559 L-Lysine + 0.135 Ornithine -> protein | cytosol | - | (PAS_chr1-3_0202 and PAS_chr1-4_0629 and PAS_chr1-1_0023 and PAS_chr2-1_0379 and PAS_chr2-2_0210 and PAS_chr1-4_0577 and PAS_chr1-4_0187 and PAS_chr4_0950 and PAS_chr1-1_0491 and PAS_chr2-1_0636 and PAS_chr4_0874 and PAS_chr3_0534 and PAS_chr1-1_0274 and PAS_chr1-3_0247 and PAS_chr4_0395 and PAS_chr3_1014 and PAS_chr1-4_0210 and PAS_chr1-4_0134 and PAS_chr4_0322 and PAS_chr4_0322 and PAS_chr1-3_0125 and PAS_chr1-1_0160 and PAS_chr2-1_0421 and PAS_chr4_0844 and PAS_chr3_0724 and PAS_chr1-3_0129 and PAS_chr1-3_0264 and PAS_chr1-1_0267 and PAS_chr2-2_0381 and PAS_chr2-2_0375 and PAS_chr2-2_0476 and PAS_chr3_0378 and PAS_chr3_0567 and PAS_c131_0001 and PAS_chr4_0545) or PAS_chr1-3_0041 or PAS_chr1-3_0143 or PAS_chr1-1_0057 or PAS_chr1-1_0365 or PAS_chr1-4_0192 or PAS_chr1-4_0662 or PAS_chr1-4_0262 or PAS_chr1-4_0451 or PAS_chr2-1_0219 or PAS_chr2-1_0347 or PAS_chr2-1_0357 or PAS_chr2-1_0416 or PAS_chr2-1_0460 or PAS_chr2-1_0855 or PAS_chr2-1_0641 or PAS_chr2-1_0689 or PAS_chr2-2_0040 or PAS_chr3_0042 or PAS_chr3_0112 or PAS_chr3_0127 or PAS_chr3_0148 or PAS_chr3_0220 or PAS_chr3_0469 or PAS_chr3_0549 or PAS_chr3_0624 or PAS_chr3_0850 or PAS_chr3_1061 or PAS_chr3_1104 or PAS_c131_0004 or PAS_chr4_0195 or PAS_chr4_0404 or PAS_chr4_0568 or PAS_chr4_0585 or PAS_chr1-4_0357 or PAS_chr3_0964 or PAS_chr2-1_0124 or PAS_chr1-4_0302 or PAS_chr2-1_0639 or PAS_chr3_0243 or PAS_chr1-4_0363 or PAS_chr3_0214 or PAS_chr4_0950 or PAS_chr1-3_0232 or PAS_chr2-1_0872 or PAS_chr3_0041 or PAS_chr3_0895 or PAS_chr4_0530 or PAS_chr1-4_0279 or PAS_chr1-4_0368 or PAS_chr1-1_0051 or PAS_chr2-2_0103 or PAS_chr3_0459 or PAS_chr3_0873 or PAS_chr1-1_0105 or PAS_chr1-4_0008 or PAS_chr1-4_0271 or PAS_chr2-1_0162 or PAS_chr4_0315 | -
r221: pyrroline-5-carboxylate reductase (m) | 2 H+ + NADH + 1-Pyrroline-5-carboxylate -> NAD+ + L-Proline | cytosol | - | PAS_chr4_0398 | -
r208: glutamate 5-kinase | ATP + L-Glutamate -> ADP + L-Glutamate 5-phosphate | cytosol | 2.7.2.11 | PAS_chr3_0294 | -
r209: glutamate-5-semialdehyde dehydrogenase | H+ + NADH + L-Glutamate 5-phosphate -> NAD+ + Phosphate + L-Glutamate 5-semialdehyde | cytosol | 1.2.1.41 | PAS_chr4_0665 | -
r210: glutamate-5-semialdehyde dehydrogenase | H+ + NADPH + L-Glutamate 5-phosphate -> Phosphate + NADP+ + L-Glutamate 5-semialdehyde | cytosol | 1.2.1.41 | PAS_chr4_0665 | -
r755: Tetrahydrofolate:L-glutamate gamma-ligase (ADP-forming) | ATP + L-Glutamate + 5,6,7,8-Tetrahydrofolate <-> ADP + H+ + Phosphate + Tetrahydrofolyl-[Glu](2) | cytosol | 6.3.2.17 | PAS_chr1-4_0009 or PAS_chr4_0196 | -
r762: dihydrofolate synthase | ATP + L-Glutamate + Dihydropteroate -> ADP + H+ + Phosphate + 7,8-Dihydrofolate | cytosol | - | NA | -
r754: dihydrofolate reductase (irreversible) | H+ + NADPH + 7,8-Dihydrofolate -> NADP+ + 5,6,7,8-Tetrahydrofolate | cytosol | 1.5.1.3 | PAS_chr1-4_0697 | -
r252: Cofactor composition (mmol/g DCW) | 1e-06 NAD+ [cytosol] + 1e-06 CoA [cytosol] + 1e-06 Ubiquinone-6 [mitochondrion] + 1e-06 Reduced glutathione [cytosol] + 1e-06 5,6,7,8-Tetrahydrofolate [cytosol] + 1e-06 FMN [mitochondrion] + 1e-06 FAD [cytosol] + 1e-06 Thiamine [cytosol] + 1e-06 Protoheme [mitochondrion] + 1e-06 cAMP [cytosol] -> COF [cytosol] | several | - | NA | -
r764: formate-tetrahydrofolate ligase | ATP + 5,6,7,8-Tetrahydrofolate + formate -> ADP + Phosphate + 10-Formyltetrahydrofolate | cytosol | 1.5.1.5, 3.5.4.9, 6.3.4.3 | PAS_chr1-4_0632 | -
r766: methenyltetrahydrofolate cyclohydrolase | H2O + 5,10-Methenyltetrahydrofolate <-> H+ + 10-Formyltetrahydrofolate | cytosol | 1.5.1.5, 3.5.4.9, 6.3.4.3 | PAS_chr1-4_0632 | -
r771: N-Formyl-tyrosine synthase | L-Tyrosine + 10-Formyltetrahydrofolate -> H+ + 5,6,7,8-Tetrahydrofolate + N-Formyl-L-tyrosine | cytosol | - | - | -
r2275: N-formyltyrosine oxidase | H+ + NADPH + 2 N-Formyl-L-tyrosine -> NADP+ + N,N-bisformyl-dityrosine | cytosol | 1.14.13.9, 1.14.13.70 | PAS_chr4_0806 or PAS_chr3_0957 | -
r871: glycine hydroxymethyltransferase, reversible | L-Serine + 5,6,7,8-Tetrahydrofolate <-> H2O + Glycine + 5,10-Methylenetetrahydrofolate | cytosol | 2.1.2.1 | PAS_chr4_0415 | -
r888: glycine:oxygen oxidoreductase (deaminating); | H2O + Glycine + O2 -> Glyoxylate + Ammonium + Hydrogen peroxide | cytosol | - | PAS_chr3_1033 | - Closed in the default model.
r99: Alanine glyoxylate aminotransferase (irreversible) | L-Alanine + Glyoxylate -> Pyruvate + Glycine | cytosol | 2.6.1.44, 2.6.1.45, 2.6.1.51 | PAS_chr4_0416 | -
r1245: glutathione synthetase | ATP + Glycine + gamma-L-Glutamyl-L-cysteine -> ADP + H+ + Phosphate + Reduced glutathione | cytosol | 6.3.2.3 | PAS_chr1-4_0496 | -
r125: lactoylglutathione lyase | Reduced glutathione + Methylglyoxal -> (R)-S-Lactoylglutathione | cytosol | 4.4.1.5 | PAS_chr4_0842 | -
r124: hydroxyacylglutathione hydrolase | H2O + (R)-S-Lactoylglutathione -> H+ + D-Lactate + Reduced glutathione | cytosol | 3.1.2.6 | PAS_chr3_0783 | -
r986: formaldehyde dehydrogenase | NAD+ + Reduced glutathione + Formaldehyde <-> H+ + NADH + S-Formylglutathione | cytosol | 1.1.1.284, 1.1.1.1 | PAS_chr3_1028 | -
r988: S-Formylglutathione hydralase | H2O + S-Formylglutathione <-> H+ + Reduced glutathione + formate | cytosol | 3.1.2.12 | PAS_chr3_0867 | -
r987: formate dehydrogenase | NAD+ + formate -> NADH + CO2 | cytosol | 1.2.1.2 | PAS_chr3_0932 | -
r994: formaldehyde glutathione ligase (spontaneous) | Reduced glutathione + Formaldehyde -> Hydroxymethylglutathione | cytosol | - | PAS_chr2-1_0313 | -
r993: formaldehyde dehydrogenase | NAD+ + Hydroxymethylglutathione -> H+ + NADH + S-Formylglutathione | cytosol | - | PAS_chr3_1028 | -
r1243: g-glutamyltransferase | L-Alanine + Reduced glutathione -> Cys-Gly + 5-L-Glutamyl-L-alanine | cytosol | 2.3.2.2, 1.11.1.9 | PAS_chr3_0561 | -
r1254: alanyl aminopeptidase (cys-gly) | H2O + Cys-Gly -> Glycine + L-Cysteine | cytosol | - | PAS_chr3_0388 or PAS_chr2-1_0667 or PAS_chr2-2_0159 or PAS_chr1-1_0111 or PAS_chr1-4_0468 or PAS_chr2-1_0652 or PAS_chr2-2_0380 | -
r303: cysteine oxidase | O2 + L-Cysteine -> H+ + 3-Sulfino-L-alanine | cytosol | - | PAS_chr2-2_0322 | -
r301: 3-sulfino-alanine transaminase (irreversible) | 2-Oxoglutarate + 3-Sulfino-L-alanine -> L-Glutamate + 3-Sulfinopyruvate | cytosol | - | PAS_chr1-1_0200 or PAS_chr4_0974 | -
r302: 3-sulfinopyruvate hydrolase (spotaneous reaction) | H2O + 3-Sulfinopyruvate -> H+ + Pyruvate + Sulfite | cytosol | - | NA | -
r14: pyruvate decarboxylase | Pyruvate + Thiamine diphosphate -> CO2 + 2-(alpha-Hydroxyethyl)thiamine diphosphate | cytosol | 4.1.1.1, 1.2.4.1 | PAS_chr3_0188 or (PAS_chr1-4_0593 and PAS_chr2-2_0294) | -
r15: pyruvate hydrogenase | 2-(alpha-Hydroxyethyl)thiamine diphosphate + N6-(lipoyl)lysine -> Thiamine diphosphate + S-acetyldihydrolipoyllysine | cytosol | 1.2.4.1 | PAS_chr1-4_0593 and PAS_chr2-2_0294 | -
r1711: thiamine-diphosphate kinase | ATP + Thiamine diphosphate -> ADP + Thiamin triphosphate | cytosol | 2.7.6.2 | PAS_chr3_0052 | -
r1722: thiamine-phosphate kinase | ATP + Thiamin monophosphate <-> ADP + Thiamine diphosphate | cytosol | - | - | -
r18: pyruvate decarboxylase | 2-(alpha-Hydroxyethyl)thiamine diphosphate -> Thiamine diphosphate + Acetaldehyde | cytosol | 4.1.1.1 | PAS_chr3_0188 | -
r19: alcohol dehydrogenase (NADP+) | H+ + Acetaldehyde + NADPH -> Ethanol + NADP+ | cytosol | 1.1.1.2 | PAS_chr1-1_0357 or PAS_chr4_0576 | -
r278: alcohol O-acetyltransferase | Acetyl-CoA + Ethanol -> CoA + Acetic ester | cytosol | - | NA | -
r279: Ethyl acetate-hydrolyzing esterase | H2O + Acetic ester -> H+ + Ethanol + Acetate | cytosol | - | PAS_chr4_0922 | -
r1011: O-acetylhomoserine (thiol)-lyase | H+ + L-Methionine + Acetate -> O-Acetyl-L-homoserine + Methanethiol | cytosol | 2.5.1.49, 2.5.1.47 | PAS_chr4_0330 | -
r1006: Cystathionine gamma-synthase | L-Cysteine + O-Acetyl-L-homoserine -> H+ + Acetate + L-Cystathionine | cytosol | 2.5.1.48 | PAS_chr2-1_0752 | -
r1462: acetyl-CoA synthetase | ATP + CoA + Acetate -> Acetyl-CoA + Diphosphate + AMP | cytosol | 6.2.1.1 | PAS_chr2-1_0767 or PAS_chr3_0403 | -
r176: malate synthase | H2O + Acetyl-CoA + Glyoxylate -> H+ + CoA + L-Malate | cytosol | 2.3.3.9 | PAS_chr4_0191 or PAS_chr1-4_0459 | - Closed in the default model.
r60: fumarase | H2O + Fumarate <-> L-Malate | cytosol | 4.2.1.2 | PAS_chr3_0647 | -
r1474: malic enzyme (NAD) | NAD+ + L-Malate -> NADH + Pyruvate + CO2 | cytosol | - | PAS_chr3_0181 | -
r55: pyruvate carboxylase | ATP + Pyruvate + Bicarbonate -> ADP + H+ + Phosphate + Oxaloacetate | cytosol | 6.4.1.1 | PAS_chr2-2_0024 | -
r178: phosphoenolpyruvate carboxykinase | ATP + Oxaloacetate -> ADP + Phosphoenolpyruvate + CO2 | cytosol | 4.1.1.49 | PAS_FragB_0061 | -
r2251: 3-deoxy-D-arabino-heptulosonate 7-phosphate synthetase | H2O + Phosphoenolpyruvate + D-Erythrose 4-phosphate -> Phosphate + 2-Dehydro-3-deoxy-D-arabino-heptonate 7-phosphate | cytosol | 2.5.1.54 | PAS_chr1-4_0218 or PAS_chr3_0936 or PAS_chr2-1_0473 | -
r2252: 3-dehydroquinate synthase | 2-Dehydro-3-deoxy-D-arabino-heptonate 7-phosphate -> Phosphate + 3-Dehydroquinate | cytosol | 4.2.3.4 | PAS_chr3_0506 | -
r2253: 3-dehydroquinate dehydratase, irreversible | 3-Dehydroquinate -> H2O + 3-Dehydroshikimate | cytosol | 4.2.1.10 | PAS_chr3_0506 | -
r2254: shikimate dehydrogenase | H+ + NADPH + 3-Dehydroshikimate -> NADP+ + Shikimate | cytosol | 1.1.1.25 | PAS_chr3_0506 | -
r2255: shikimate kinase | ATP + Shikimate -> ADP + H+ + Shikimate 5-phosphate | cytosol | 2.7.1.71 | PAS_chr3_0506 | -
r2256: 3-phosphoshikimate 1-carboxyvinyltransferase, irreversible | Phosphoenolpyruvate + Shikimate 5-phosphate -> Phosphate + 5-O-(1-Carboxyvinyl)-3-phosphoshikimate | cytosol | 2.5.1.19 | PAS_chr3_0506 | -
r2257: chorismate synthase | 5-O-(1-Carboxyvinyl)-3-phosphoshikimate -> Phosphate + chorismate | cytosol | 4.2.3.5 | PAS_chr2-1_0637 | -
r756: 4-amino-4-deoxychorismate synthase | L-Glutamine + chorismate -> L-Glutamate + 4-amino-4-deoxychorismate | cytosol | 2.6.1.85 | PAS_chr2-2_0075 | -
r757: 4-aminobenzoate synthase | 4-amino-4-deoxychorismate -> H+ + Pyruvate + 4-Aminobenzoate | cytosol | - | PAS_chr4_0940 | -
r772: dihydropteroate synthase | 4-Aminobenzoate + 2-Amino-4-hydroxy-6-hydroxymethyl-7,8-dihydropteridine -> H2O + Dihydropteroate | cytosol | - | PAS_chr2-2_0302 | -
r773: dihydropteroate synthase | 4-Aminobenzoate + 2-Amino-4-hydroxy-6-hydroxymethyl-7,8-dihydropteridine diphosphate -> Diphosphate + Dihydropteroate | cytosol | - | PAS_chr2-2_0302 | -
r1213: D-alanine oxidase | H2O + O2 + D-Alanine <-> Pyruvate + Ammonium + Hydrogen peroxide | cytosol | - | NA | -
r1454: pyridoxine 5'-phosphate synthase | Glyceraldehyde 3-phosphate + NAD+ + Pyruvate + O-Phospho-4-hydroxy-L-threonine -> Phosphate + NADH + 2 H2O + 2 CO2 + Pyridoxine 5'-phosphate | cytosol | - | NA | -
r1453: pyridoxine 5'-phosphate oxidase | O2 + Pyridoxine 5'-phosphate <-> Hydrogen peroxide + Pyridoxal 5'-phosphate | cytosol | 1.4.3.5 | PAS_chr1-1_0448 | -
r1716: pyrimidine precursor biosynthesis enzyme | L-Histidine + Pyridoxal 5'-phosphate -> 4-Amino-2-methyl-5-phosphomethylpyrimidine | cytosol | - | PAS_chr4_0065 | -
r1707: phosphomethylpyrimidine kinase | ATP + 4-Amino-2-methyl-5-phosphomethylpyrimidine -> ADP + 2-Methyl-4-amino-5-hydroxymethylpyrimidine diphosphate | cytosol | 2.7.1.49, 2.7.4.7 | PAS_chr3_0842 | -
r1712: thiamine-phosphate diphosphorylase | H+ + 4-Methyl-5-(2-phosphoethyl)-thiazole + 2-Methyl-4-amino-5-hydroxymethylpyrimidine diphosphate -> Diphosphate + Thiamin monophosphate | cytosol | 2.5.1.3 | PAS_chr3_0843 | -
r1709: thiamin phosphatase | H2O + Thiamin monophosphate -> Phosphate + Thiamine | cytosol | - | NA | -
r1710: thiamine diphosphokinase | ATP + Thiamine -> H+ + Thiamine diphosphate + AMP | cytosol | 2.7.6.2 | PAS_chr3_0052 | -
r1721: thiaminase | H2O + Thiamine -> H+ + 5-(2-Hydroxyethyl)-4-methylthiazole + 4-Amino-5-hydroxymethyl-2-methylpyrimidine | cytosol | - | - | -
r1706: hydroxymethylpyrimidine kinase (ATP) | ATP + 4-Amino-5-hydroxymethyl-2-methylpyrimidine -> ADP + H+ + 4-Amino-2-methyl-5-phosphomethylpyrimidine | cytosol | 2.7.1.49, 2.7.4.7 | PAS_chr3_0842 or PAS_chr1-4_0141 | -
r1705: hydroxyethylthiazole kinase | ATP + 5-(2-Hydroxyethyl)-4-methylthiazole -> ADP + H+ + 4-Methyl-5-(2-phosphoethyl)-thiazole | cytosol | 2.5.1.3 | PAS_chr3_0843 | -
r1715: Spontaneous reaction | Glyceraldehyde 3-phosphate + Pyruvate <-> 5-(2-Hydroxyethyl)-4-methylthiazole | cytosol | - | NA | -
r1719: hydroxyethylthiazole kinase | 2-Methyl-4-amino-5-hydroxymethylpyrimidine diphosphate + 2-(2-Carboxy-4-methylthiazol-5-yl)ethyl phosphate -> CO2 + Diphosphate + Thiamin monophosphate | cytosol | 2.5.1.3 | PAS_chr3_0843 | -
r1465: pyruvate decarboxylase | H+ + Pyruvate -> CO2 + Acetaldehyde | cytosol | 4.1.1.1 | PAS_chr3_0188 or PAS_chr1-1_0394 | -
r50: gamma-Amino-gamma-cyanobutanoate fomatase | Glyceraldehyde 3-phosphate + Acetaldehyde -> 2-Deoxy-D-ribose 5-phosphate | cytosol | - | NA | -
r51: Deoxyribokinase | ADP + H+ + 2-Deoxy-D-ribose 5-phosphate -> ATP + Deoxyribose | cytosol | 2.7.1.15 | PAS_chr3_0604 | -
r114: Acetaldehyde condensation | 2 Acetaldehyde -> (R)-Acetoin | cytosol | 4.1.1.1 | PAS_chr3_0188 | -
r111: (R,R)-butanediol dehydrogenase | NAD+ + (R,R)-2,3-Butanediol <-> H+ + NADH + (R)-Acetoin | cytosol | - | PAS_chr1-1_0490 | -
r1248: alpha-Aminopropiononitrile fomatase | Acetaldehyde + Ammonium + Hydrogen cyanide -> H2O + alpha-Aminopropiononitrile | cytosol | - | NA | -
r1250: nitrilase | 2 H2O + alpha-Aminopropiononitrile -> L-Alanine + Ammonium | cytosol | 3.5.5.1 | PAS_chr2-1_0037 or PAS_chr2-2_0070 or PAS_chr3_0743 | -
r261: pimeloyl-[acyl-carrier protein]:L-alanine C-pimeloyltransferase | L-Alanine + Pimeloyl-[acyl-carrier protein] -> CO2 + acyl carrier protein + 8-Amino-7-oxononanoate | cytosol | - | NA | -
r262: 8-amino-7-oxononanoate aminotransferase | S-Adenosyl-L-methionine + 8-Amino-7-oxononanoate -> S-Adenosyl-4-methylthio-2-oxobutanoate + 7,8-Diaminononanoate | cytosol | - | NA | -
r263: carbon-dioxide cyclo-ligase | ATP + CO2 + 7,8-Diaminononanoate -> ADP + Phosphate + Dethiobiotin | cytosol | - | NA | -
r269: biotin synthase | Dethiobiotin + Sulfur -> 2 H+ + Biotin | cytosol | 2.8.1.6 | PAS_chr1-3_0052 | -
r270: biotin-[acetyl-CoA-carboxylase] ligase | ATP + H+ + Biotin -> Diphosphate + Biotinyl-5'-AMP | cytosol | 6.3.4.9, 6.3.4.10, 6.3.4.11, 6.3.4.15 | PAS_chr3_0569 | -
r2400: Biotinyl-5'-AMP:apo-[carboxylase] ligase (AMP-forming) | Biotinyl-5'-AMP + Apo-[carboxylase] -> AMP + btn_cbxl | cytosol | - | PAS_chr3_0569 | -
r2399: Hydrolase | 2 H2O + btn_cbxl -> 2 peptide + N6-D-Biotinyl-L-lysine | cytosol | - | PAS_chr1-4_0187 | -
r1241: Peptide alpha-N-acetyltransferase | Acetyl-CoA + peptide -> CoA + Nalpha-Acetylpeptide | cytosol | 2.3.1.88 | PAS_chr2-2_0278 or PAS_chr1-1_0373 | -
r1262: (5-L-glutamyl)-peptide:amino-acid 5-glutamyltransferase | (5-L-Glutamyl)-peptide + Amino acid <-> peptide + 5-L-Glutamyl amino acid | cytosol | - | PAS_chr3_0561 | -
r485: fatty-acyl-ACP hydrolase | H2O + Dodecanoyl-ACP (n-C12:0ACP) <-> H+ + acyl carrier protein + Dodecanoate (n-C12:0) | cytosol | 2.3.1.86 | PAS_chr1-1_0008 and PAS_chr1-4_0295 | -
r486: fatty-acyl-ACP hydrolase | H2O + cis-hexadec-9-enoyl-[acyl-carrier protein] (n-C16:1) <-> H+ + Hexadecenoate (n-C16:1) + acyl carrier protein | cytosol | 2.3.1.86 | PAS_chr1-1_0008 and PAS_chr1-4_0295 | -
r487: fatty-acyl-ACP hydrolase | H2O + Myristoyl-ACP (n-C14:0ACP) <-> H+ + tetradecanoate (n-C14:0) + acyl carrier protein | cytosol | 2.3.1.86 | PAS_chr1-1_0008 and PAS_chr1-4_0295 | -
r488: fatty-acyl-ACP hydrolase | H2O + Octadecanoyl-ACP (n-C18:0ACP) <-> H+ + octadecanoate (n-C18:0) + acyl carrier protein | cytosol | 2.3.1.86 | PAS_chr1-1_0008 and PAS_chr1-4_0295 | -
r489: fatty-acyl-ACP hydrolase | H2O + Octadecynoyl-ACP (n-C18:2ACP) <-> H+ + octadecadienoate (n-C18:2) + acyl carrier protein | cytosol | 2.3.1.86 | PAS_chr1-1_0008 and PAS_chr1-4_0295 | -
r490: fatty-acyl-ACP hydrolase | H2O + cis-octadec-11-enoyl-[acyl-carrier protein] (n-C18:1) <-> H+ + octadecenoate (n-C18:1) + acyl carrier protein | cytosol | 2.3.1.86 | PAS_chr1-1_0008 and PAS_chr1-4_0295 | -
r491: fatty-acyl-ACP hydrolase | H2O + Palmitoyl-ACP (n-C16:0ACP) <-> H+ + Hexadecanoate (n-C16:0) + acyl carrier protein | cytosol | 2.3.1.86 | PAS_chr1-1_0008 and PAS_chr1-4_0295 | -
r492: fatty-acyl-ACP hydrolase | H2O + cis-tetradec-7-enoyl-[acyl-carrier protein] (n-C14:1) <-> H+ + acyl carrier protein + tetradecenoate (n-C14:1) | cytosol | 2.3.1.86 | PAS_chr1-1_0008 and PAS_chr1-4_0295 | -
r497: Malonyl-CoA-ACP transacylase | acyl carrier protein + Malonyl-CoA <-> CoA + Malonyl-[acyl-carrier protein] | cytosol | 2.3.1.86 | PAS_chr1-1_0008 and PAS_chr1-4_0295 | -
r256: 3-oxoacyl-[acyl-carrier-protein] synthase II | Glutaryl-[acp] methyl ester + Malonyl-[acyl-carrier protein] -> CO2 + 3-Ketopimeloyl-[acp] methyl ester + acyl carrier protein | cytosol | 2.3.1.179 | PAS_chr4_0511 | -
r257: 3-oxoacyl-[acyl-carrier protein] reductase | H+ + NADPH + 3-Ketopimeloyl-[acp] methyl ester -> NADP+ + 3-Hydroxypimeloyl-[acp] methyl ester | cytosol | 1.1.1.100 | PAS_chr2-1_0856 | -
r258: 3-hydroxypimeloyl-[acp]-methyl-ester hydro-lyase | 3-Hydroxypimeloyl-[acp] methyl ester -> H2O + Enoylpimeloyl-[acp] methyl ester | cytosol | - | NA | -
r259: pimelyl-[acyl-carrier protein]-methyl-ester:NADP+ oxidoreductase | H+ + NADPH + Enoylpimeloyl-[acp] methyl ester -> NADP+ + Pimeloyl-[acyl-carrier protein] methyl ester | cytosol | - | NA | -
r260: pimeloyl-[acyl-carrier protein]-methyl-ester hydrolase | H2O + Pimeloyl-[acyl-carrier protein] methyl ester -> Pimeloyl-[acyl-carrier protein] + Methanol | cytosol | - | NA | -
r983: Alcohol oxidase | O2 + Methanol -> Hydrogen peroxide + Formaldehyde | cytosol | 1.1.3.13 | PAS_chr4_0821 | -
r989: dihydroxyacetone synthase | D-Xylulose 5-phosphate + Formaldehyde -> Glyceraldehyde 3-phosphate + Dihydroxyacetone | cytosol | 2.2.1.3 | PAS_chr3_0832 or PAS_chr3_0834 or RPPA08664 or RPPA08885 or RPPA07226 | -
r985: Dihydroxyacetone kinase | ATP + Dihydroxyacetone -> ADP + H+ + Dihydroxyacetone phosphate | cytosol | 2.7.1.29 | PAS_chr3_0841 | -
r33: Sedoheptulose 1,7-bisphosphate D-glyceraldehyde-3-phosphate-lyase | Sedoheptulose 1,7-bisphosphate <-> Dihydroxyacetone phosphate + D-Erythrose 4-phosphate | cytosol | 4.1.2.13 | PAS_chr1-1_0072 | -
r847: glycerol-3-phosphate dehydrogenase (NAD) | H+ + Dihydroxyacetone phosphate + NADH -> NAD+ + Glycerol 3-phosphate | cytosol | 1.1.1.8 | PAS_chr2-2_0111 | -
r846: glycerol-3-phosphatase | H2O + Glycerol 3-phosphate -> Phosphate + Glycerol | cytosol | 3.1.3.68 | PAS_chr2-1_0016 | -
r844: Glycerol dehydrogenase (NADP-dependent) | NADP+ + Glycerol -> H+ + NADPH + Dihydroxyacetone | cytosol | 1.1.1.156 | PAS_chr1-1_0360 | - Closed in the default model.
r845: glycerol kinase | ATP + Glycerol -> ADP + H+ + Glycerol 3-phosphate | cytosol | 2.7.1.30 | PAS_chr4_0783 | -
r856: dihydroxyacetone phosphate acyltransferase | Glycerol 3-phosphate + acyl-CoA -> CoA + 1-Acyl-sn-glycerol 3-phosphate | cytosol | 2.3.1.15 | PAS_chr1-3_0081 or PAS_chr3_0073 | -
r857: lysophosphatidate acyltransferase | acyl-CoA + 1-Acyl-sn-glycerol 3-phosphate -> CoA + Phosphatidate, yeast-specific | cytosol | 2.3.1.51 | PAS_chr2-1_0466 or PAS_chr3_0271 or PAS_chr1-3_0156 or PAS_chr3_1092 | -
r243: Phospholipid composition (mmol/mmol) | 0.5066 Phosphatidylcholine, yeast-specific + 0.0246 Phosphatidate, yeast-specific + 0.0645 phosphatidylserine, yeast-specific + 0.0617 phosphatidyl-1D-myo-inositol, yeast-specific + 0.3287 phosphatidylethanolamine, yeast-specific + 0.0138 Cardiolipin, yeast-specific -> PHOSPHOLIPID | cytosol | - | NA | -
r251: Lipid composition (mmol/g) | 0.0091 Sphingolipids + 0.1167 SE + 0.2051 PHOSPHOLIPID + 0.4766 sterols + 0.7272 glycerides -> lipid | cytosol | - | - | -
r858: phosphatidate phosphatase | H2O + Phosphatidate, yeast-specific -> Phosphate + 1,2-Diacylglycerol, yeast-specific | cytosol | 3.1.3.81, 3.1.3.4 | PAS_chr3_0198 or PAS_chr3_0512 | -
r245: Diglycerides and triglycerides composition (mmol/mmol) | 0.345 1,2-Diacylglycerol, yeast-specific + 0.655 triglyceride, yeast-specific -> glycerides | cytosol | - | NA | -
r849: phosphatidylcholine-diacylglycerol acyltransferase | Phosphatidylcholine, yeast-specific + 1,2-Diacylglycerol, yeast-specific -> triglyceride, yeast-specific + 1-Acyl-sn-glycerol-3-phosphocholine, yeast-specific | cytosol | 2.3.1.158 | PAS_chr2-1_0878 | -
r1315: Lyso-phosphatidylcholine acyltransferase acyltransferase, yeast-specific | faRcoa + 1-Acyl-sn-glycerol-3-phosphocholine, yeast-specific -> CoA + Phosphatidylcholine, yeast-specific | cytosol | 2.3.1.- | PAS_chr3_0845 | -
r1327: Phospholipase D | H2O + Phosphatidylcholine, yeast-specific -> Phosphatidate, yeast-specific + Choline | cytosol | 3.1.4.4 | PAS_chr3_0646 | -
r1302: Choline kinase | ATP + Choline -> ADP + H+ + Choline phosphate | cytosol | 2.7.1.32 | PAS_chr1-4_0390 | -
r1303: choline phosphate cytididyltransferase | H+ + CTP + Choline phosphate -> Diphosphate + CDPcholine | cytosol | 2.7.7.15 | PAS_chr2-2_0401 | -
r1304: diacylglycerol cholinephosphotransferase, yeast-specific | 1,2-Diacylglycerol, yeast-specific + CDPcholine -> H+ + Phosphatidylcholine, yeast-specific + CMP | cytosol | 2.7.8.2 | PAS_chr2-2_0357 | -
r1343: phospholipase D, yeast-specific | H2O + Phosphatidylcholine, yeast-specific -> H+ + Phosphatidate, yeast-specific + Choline | cytosol | 3.1.4.4 | PAS_chr3_0646 | -